BiGGr 562_13554, a genome-scale metabolic model of Escherichia coli (genome 562.13554): subsystems with one or two reactions
The model file names no subsystems; reactions are grouped by the subsystem or pathway that their identifiers have in BiGG, VMH, KEGG or MetaCyc, so a group may be only a fragment of its pathway.

- H2O + diphosphate(3-) -> hydron + 2 phosphate in the cytosol. inorganic diphosphatase, encoded by POGFGMIM_03484 or POGFGMIM_03236 or POGFGMIM_05105.
Subsystem: Inorganic polyphosphates metabolism

- (S)-malate(2-) + NAD(1-) <-> hydron + NADH(2-) + oxaloacetate(2-) in the cytosol. malate dehydrogenase (EC 1.1.1.299, 1.1.1.37), encoded by POGFGMIM_03993.
Subsystem: Vitamins & Cofactor Biosynthesis

- H2O + NAD(1-) -> adenosine 5'-monophosphate(2-) + 2 hydron + NMN(-) in the cytosol. NAD diphosphatase (EC 3.6.1.22, 3.6.1.9), encoded by POGFGMIM_04846 or POGFGMIM_03153.
Subsystem: Nicotinate and nicotinamide metabolism

- phosphonatoenolpyruvate + UDP-N-acetyl-alpha-D-glucosamine(2-) -> phosphate + UDP-N-acetyl-3-O-(1-carboxylatovinyl)-alpha-D-glucosamine(3-) in the cytosol. UDP-N-acetylglucosamine 1-carboxyvinyltransferase, encoded by POGFGMIM_03951.
Subsystem: Cell Wall/Membrane/Envelope Metabolism

- 2-amino-6-(hydroxymethyl)-7,8-dihydropteridin-4-ol + ATP(4-) -> (2-amino-4-hydroxy-7,8-dihydropteridin-6-yl)methyl diphosphate(3-) + adenosine 5'-monophosphate(2-) + hydron in the cytosol. 6-hydroxymethyl-dihydropterin pyrophosphokinase, encoded by POGFGMIM_00140.
Subsystem: Folate biosynthesis

- 2 H2O + dioxygen + 7H-purine-2,6,8-triol -> 1-(5-hydroxy-2-oxo-2,3-dihydroimidazol-4-yl)urea + CO2 + hydrogen peroxide in the cytosol. uricase (EC 1.7.3.3), no gene assigned.
Subsystem: Nucleotides and nucleic acids

- ATP(4-) + D-tagatopyranose 1-phosphate(2-) -> ADP(3-) + hydron + D-tagatofuranose 1,6-bisphosphate(4-) in the cytosol. Phosphofructokinase, encoded by POGFGMIM_04759.
Subsystem: Carbohydrate Metabolism

- L-aspartate(1-) + carbamoyl phosphate(2-) -> N-carbamoyl-L-aspartate(2-) + hydron + phosphate in the cytosol. aspartate carbamoyltransferase (EC 2.1.3.2), encoded by (POGFGMIM_05122 and POGFGMIM_05123) or POGFGMIM_05123.
Subsystem: Pyrimidine metabolism

- H2O + O-phosphonato-L-homoserine(2-) -> phosphate + L-threonine zwitterion in the cytosol. threonine synthase, encoded by POGFGMIM_00003.
- H2O + L-histidinol phosphate(1-) -> L-histidinol(1+) + phosphate in the cytosol. histidinol-phosphatase, encoded by POGFGMIM_02653.
Subsystem: Amino Acid Metabolism

- betaine aldehyde + H2O + NAD(1-) -> glycine betaine + 2 hydron + NADH(2-) in the cytosol. betaine-aldehyde dehydrogenase (EC 1.2.1.8), encoded by POGFGMIM_00344.
Subsystem: Glycine, serine and threonine metabolism

- betaine aldehyde + H2O + NADP(3-) -> glycine betaine + 2 hydron + NADPH(4-) in the cytosol. betaine-aldehyde dehydrogenase (EC 1.2.1.8), encoded by POGFGMIM_00344.
Subsystem: Alternate Carbon and Nitrogen source, Amines and Polyamines Metabolism

- H2O + melibiose -> alpha-D-galactose + D-glucopyranose in the cytosol. a-galactosidase (melibiose) (EC 3.2.1.20, 3.2.1.22), encoded by POGFGMIM_04997.
Subsystem: Galactose metabolism

- H2O + 1-(5-phosphonato-beta-D-ribosyl)-5'-AMP(4-) -> 1-(5-phospho-beta-D-ribosyl)-5-[(5-phospho-beta-D-ribosylamino)methylideneamino]imidazole-4-carboxamide(4-) in the cytosol. phosphoribosyl-AMP cyclohydrolase (EC 3.5.4.19), encoded by POGFGMIM_02657.
Subsystem: Amino acids and related molecules

- 2 hydrogen peroxide -> 2 H2O + dioxygen in the cytosol. catalase (EC 1.11.1.21, 1.11.1.6), encoded by POGFGMIM_02192 or POGFGMIM_04791.
Subsystem: ROS Detoxification

- choline + NAD(1-) -> betaine aldehyde + hydron + NADH(2-) in the cytosol. choline dehydrogenase (EC 1.1.1, 1.1.1.1), encoded by POGFGMIM_00343.
Subsystem: Other Amino Acid Metabolism

- ATP(4-) + D-gluconate -> 6-phosphonatooxy-D-gluconate + ADP(3-) + hydron in the cytosol. gluconokinase (EC 2.7.1.12), encoded by POGFGMIM_04179.
- 2-hydroxy-3-oxopropanoate + hydron + NADH(2-) <-> D-glycerate + NAD(1-) in the cytosol. tartronate semialdehyde reductase (EC 1.1.1, 1.1.1.60), encoded by POGFGMIM_00554 or POGFGMIM_03883.
Subsystem: Carbohydrates and related molecules

- trans-aconitate(3-) + (S)-S-adenosyl-L-methionine -> (2E)-3-(methoxycarbonyl)pent-2-enedioate(2-) + S-adenosyl-L-homocysteine zwitterion in the cytosol. Trans-aconitate methyltransferase (EC 2.1.1.144), encoded by POGFGMIM_01731.
- trans-aconitate(3-) <-> cis-aconitate(3-) in the cytosol. aconitate isomerase (spontaneous) (EC 5.3.3.7), spontaneous (no gene).
Subsystem: Alternate Carbon

- ATP(4-) + H2O -> ADP(3-) + hydron + phosphate in the cytosol. ATP maintenance requirement (EC 3.6.1.15, 3.6.1.3, 3.6.1.5), no gene assigned.
Subsystem: Biomass and maintenance functions

- 2 glutathionate(1-) + hydrogen peroxide -> glutathione disulfide(2-) + 2 H2O in the cytosol. glutathione peridoxase (EC 1.11.1.9), encoded by POGFGMIM_02171.
Subsystem: Glutathione metabolism

- NADP(3-) + pyridoxine -> hydron + NADPH(4-) + pyridoxal in the cytosol. Pyridoxine:NADP+4-oxidoreductase (EC 1.1.1.65), encoded by POGFGMIM_01850.
Subsystem: Vitamin B6 metabolism

- coenzyme A(4-) + 3-oxoadipyl-CoA(5-) -> acetyl-CoA(4-) + succinyl-CoA(5-) in the cytosol. 3-oxoadipyl-CoA thiolase (EC 2.3.1.16, 2.3.1.174), encoded by GAP.
Subsystem: Benzoate degradation